Keratan sulfate degradation in an organism or community that the file does not name
Subsystem of Skeletal Muscle ['T1(81398)'] (ACabbia/tissueModels-distance), a genome-scale metabolic model of an organism or community that the file does not name. It holds 60 reactions and 10 genes.
The model file names no subsystems; reactions are grouped by the subsystem or pathway that their identifiers have in BiGG, VMH, KEGG or MetaCyc, so a group may be only a fragment of its pathway.

1. alpha-fucosidase, lysosomal (FUCASE2ly)
   H2O + keratan sulfate I → L-fucose + keratan sulfate I, degradation product 1  (lysosome)
   Genes: HGNC:4006

2. glycosylasparaginase, lysosomal (GASNASE3ly)
   H2O + keratan sulfate I, degradation product 1 → protein-linked asparagine residue (N-glycosylation site) + keratan sulfate I, degradation product 2  (lysosome)
   Genes: HGNC:318

3. endo-beta-N-acetylglucosaminidase, lysosomal (ENGASE3ly)
   H2O + keratan sulfate I, degradation product 2 → aldehydo-N-acetyl-D-glucosamine + keratan sulfate I, degradation product 3  (lysosome)

4. sialidase, lysosomal (SIAASE2ly)
   H2O + keratan sulfate I, degradation product 3 → N-acetylneuraminate + keratan sulfate I, degradation product 4  (lysosome)
   Genes: HGNC:4122 and HGNC:4298 and HGNC:7758 and HGNC:9251

5. galactose-6-sulfate sulfatase, lysosomal (S6TASE10ly)
   H2O + keratan sulfate I, degradation product 4 ⇌ H+ + keratan sulfate I, degradation product 5 + sulfate  (lysosome)
   Genes: HGNC:4122 and HGNC:4298 and HGNC:7758 and HGNC:9251

6. beta-galactosidase, lysosomal (GALASE3ly)
   2 H2O + keratan sulfate I, degradation product 5 → 2 D-galactose + keratan sulfate I, degradation product 6  (lysosome)
   Genes: (HGNC:4122 and HGNC:4298 and HGNC:7758 and HGNC:9251) or (HGNC:4298 and HGNC:9251)

7. N-acetylglucosamine-6-sulfatase, lysosomal (S6TASE11ly)
   H2O + keratan sulfate I, degradation product 6 ⇌ H+ + keratan sulfate I, degradation product 7 + sulfate  (lysosome)
   Genes: HGNC:4422

8. beta-N-acetylhexosaminidase, lysosomal (NACHEX10ly)
   2 H2O + keratan sulfate I, degradation product 7 → 2 aldehydo-N-acetyl-D-glucosamine + keratan sulfate I, degradation product 8  (lysosome)
   Genes: (HGNC:4878 and HGNC:4879) or HGNC:4878 or HGNC:4879

9. beta-galactosidase, lysosomal (GALASE4ly)
   H2O + keratan sulfate I, degradation product 8 → D-galactose + keratan sulfate I, degradation product 9  (lysosome)
   Genes: (HGNC:4122 and HGNC:4298 and HGNC:7758 and HGNC:9251) or (HGNC:4298 and HGNC:9251)

10. N-acetylglucosamine-6-sulfatase, lysosomal (S6TASE12ly)
   H2O + keratan sulfate I, degradation product 9 ⇌ H+ + keratan sulfate I, degradation product 10 + sulfate  (lysosome)
   Genes: HGNC:4422

11. beta-N-acetylhexosaminidase, lysosomal (NACHEX11ly)
   H2O + keratan sulfate I, degradation product 10 → aldehydo-N-acetyl-D-glucosamine + keratan sulfate I, degradation product 11  (lysosome)
   Genes: (HGNC:4878 and HGNC:4879) or HGNC:4878 or HGNC:4879

12. beta-galactosidase, lysosomal (GALASE5ly)
   H2O + keratan sulfate I, degradation product 11 → D-galactose + keratan sulfate I, degradation product 12  (lysosome)
   Genes: (HGNC:4122 and HGNC:4298 and HGNC:7758 and HGNC:9251) or (HGNC:4298 and HGNC:9251)

13. N-acetylglucosamine-6-sulfatase, lysosomal (S6TASE13ly)
   H2O + keratan sulfate I, degradation product 12 ⇌ H+ + keratan sulfate I, degradation product 13 + sulfate  (lysosome)
   Genes: HGNC:4422

14. beta-N-acetylhexosaminidase, lysosomal (NACHEX12ly)
   H2O + keratan sulfate I, degradation product 13 → aldehydo-N-acetyl-D-glucosamine + keratan sulfate I, degradation product 14  (lysosome)
   Genes: (HGNC:4878 and HGNC:4879) or HGNC:4878 or HGNC:4879

15. beta-galactosidase, lysosomal (GALASE6ly)
   H2O + keratan sulfate I, degradation product 14 → D-galactose + keratan sulfate I, degradation product 15  (lysosome)
   Genes: (HGNC:4122 and HGNC:4298 and HGNC:7758 and HGNC:9251) or (HGNC:4298 and HGNC:9251)

16. N-acetylglucosamine-6-sulfatase, lysosomal (S6TASE14ly)
   H2O + keratan sulfate I, degradation product 15 ⇌ H+ + keratan sulfate I, degradation product 16 + sulfate  (lysosome)
   Genes: HGNC:4422

17. beta-N-acetylhexosaminidase, lysosomal (NACHEX13ly)
   H2O + keratan sulfate I, degradation product 16 → aldehydo-N-acetyl-D-glucosamine + keratan sulfate I, degradation product 17  (lysosome)
   Genes: (HGNC:4878 and HGNC:4879) or HGNC:4878 or HGNC:4879

18. beta-galactosidase, lysosomal (GALASE7ly)
   H2O + keratan sulfate I, degradation product 17 → D-galactose + keratan sulfate I, degradation product 18  (lysosome)
   Genes: (HGNC:4122 and HGNC:4298 and HGNC:7758 and HGNC:9251) or (HGNC:4298 and HGNC:9251)

19. N-acetylglucosamine-6-sulfatase, lysosomal (S6TASE15ly)
   H2O + keratan sulfate I, degradation product 18 ⇌ H+ + keratan sulfate I, degradation product 19 + sulfate  (lysosome)
   Genes: HGNC:4422

20. beta-N-acetylhexosaminidase, lysosomal (NACHEX14ly)
   H2O + keratan sulfate I, degradation product 19 → aldehydo-N-acetyl-D-glucosamine + keratan sulfate I, degradation product 20  (lysosome)
   Genes: (HGNC:4878 and HGNC:4879) or HGNC:4878 or HGNC:4879

21. beta-galactosidase, lysosomal (GALASE8ly)
   H2O + keratan sulfate I, degradation product 20 → D-galactose + keratan sulfate I, degradation product 21  (lysosome)
   Genes: (HGNC:4122 and HGNC:4298 and HGNC:7758 and HGNC:9251) or (HGNC:4298 and HGNC:9251)

22. N-acetylglucosamine-6-sulfatase, lysosomal (S6TASE16ly)
   H2O + keratan sulfate I, degradation product 21 ⇌ H+ + keratan sulfate I, degradation product 22 + sulfate  (lysosome)
   Genes: HGNC:4422

23. beta-N-acetylhexosaminidase, lysosomal (NACHEX15ly)
   H2O + keratan sulfate I, degradation product 22 → aldehydo-N-acetyl-D-glucosamine + keratan sulfate I, degradation product 23  (lysosome)
   Genes: (HGNC:4878 and HGNC:4879) or HGNC:4878 or HGNC:4879

24. beta-galactosidase, lysosomal (GALASE9ly)
   H2O + keratan sulfate I, degradation product 23 → D-galactose + keratan sulfate I, degradation product 24  (lysosome)
   Genes: (HGNC:4122 and HGNC:4298 and HGNC:7758 and HGNC:9251) or (HGNC:4298 and HGNC:9251)

25. N-acetylglucosamine-6-sulfatase, lysosomal (S6TASE17ly)
   H2O + keratan sulfate I, degradation product 24 ⇌ H+ + keratan sulfate I, degradation product 25 + sulfate  (lysosome)
   Genes: HGNC:4422

26. beta-N-acetylhexosaminidase, lysosomal (NACHEX16ly)
   H2O + keratan sulfate I, degradation product 25 → aldehydo-N-acetyl-D-glucosamine + keratan sulfate I, degradation product 26  (lysosome)
   Genes: (HGNC:4878 and HGNC:4879) or HGNC:4878 or HGNC:4879

27. beta-galactosidase, lysosomal (GALASE10ly)
   H2O + keratan sulfate I, degradation product 26 → D-galactose + keratan sulfate I, degradation product 27  (lysosome)
   Genes: (HGNC:4122 and HGNC:4298 and HGNC:7758 and HGNC:9251) or (HGNC:4298 and HGNC:9251)

28. N-acetylglucosamine-6-sulfatase, lysosomal (S6TASE18ly)
   H2O + keratan sulfate I, degradation product 27 ⇌ H+ + keratan sulfate I, degradation product 28 + sulfate  (lysosome)
   Genes: HGNC:4422

29. beta-N-acetylhexosaminidase, lysosomal (NACHEX17ly)
   H2O + keratan sulfate I, degradation product 28 → aldehydo-N-acetyl-D-glucosamine + keratan sulfate I, degradation product 29  (lysosome)
   Genes: (HGNC:4878 and HGNC:4879) or HGNC:4878 or HGNC:4879

30. beta-galactosidase, lysosomal (GALASE11ly)
   H2O + keratan sulfate I, degradation product 29 → D-galactose + keratan sulfate I, degradation product 30  (lysosome)
   Genes: (HGNC:4122 and HGNC:4298 and HGNC:7758 and HGNC:9251) or (HGNC:4298 and HGNC:9251)

31. N-acetylglucosamine-6-sulfatase, lysosomal (S6TASE19ly)
   H2O + keratan sulfate I, degradation product 30 ⇌ H+ + keratan sulfate I, degradation product 31 + sulfate  (lysosome)
   Genes: HGNC:4422

32. beta-N-acetylhexosaminidase, lysosomal (NACHEX18ly)
   H2O + keratan sulfate I, degradation product 31 → aldehydo-N-acetyl-D-glucosamine + keratan sulfate I, degradation product 32  (lysosome)
   Genes: (HGNC:4878 and HGNC:4879) or HGNC:4878 or HGNC:4879

33. beta-galactosidase, lysosomal (GALASE12ly)
   H2O + keratan sulfate I, degradation product 32 → D-galactose + keratan sulfate I, degradation product 33  (lysosome)
   Genes: (HGNC:4122 and HGNC:4298 and HGNC:7758 and HGNC:9251) or (HGNC:4298 and HGNC:9251)

34. N-acetylglucosamine-6-sulfatase, lysosomal (S6TASE20ly)
   H2O + keratan sulfate I, degradation product 33 ⇌ H+ + keratan sulfate I, degradation product 34 + sulfate  (lysosome)
   Genes: HGNC:4422

35. beta-N-acetylhexosaminidase, lysosomal (NACHEX19ly)
   H2O + keratan sulfate I, degradation product 34 → aldehydo-N-acetyl-D-glucosamine + keratan sulfate I, degradation product 35  (lysosome)
   Genes: (HGNC:4878 and HGNC:4879) or HGNC:4878 or HGNC:4879

36. beta-galactosidase, lysosomal (GALASE13ly)
   H2O + keratan sulfate I, degradation product 35 → D-galactose + keratan sulfate I, degradation product 36  (lysosome)
   Genes: (HGNC:4122 and HGNC:4298 and HGNC:7758 and HGNC:9251) or (HGNC:4298 and HGNC:9251)

37. N-acetylglucosamine-6-sulfatase, lysosomal (S6TASE21ly)
   H2O + keratan sulfate I, degradation product 36 ⇌ H+ + keratan sulfate I, degradation product 37 + sulfate  (lysosome)
   Genes: HGNC:4422

38. beta-N-acetylhexosaminidase, lysosomal (NACHEX20ly)
   H2O + keratan sulfate I, degradation product 37 → aldehydo-N-acetyl-D-glucosamine + keratan sulfate I, degradation product 38  (lysosome)
   Genes: (HGNC:4878 and HGNC:4879) or HGNC:4878 or HGNC:4879

39. beta-galactosidase, lysosomal (GALASE14ly)
   H2O + keratan sulfate I, degradation product 38 → D-galactose + keratan sulfate I, degradation product 39  (lysosome)
   Genes: (HGNC:4122 and HGNC:4298 and HGNC:7758 and HGNC:9251) or (HGNC:4298 and HGNC:9251)

40. beta-N-acetylhexosaminidase, lysosomal (NACHEX21ly)
   H2O + keratan sulfate I, degradation product 39 → aldehydo-N-acetyl-D-glucosamine + keratan sulfate I, degradation product 40  (lysosome)
   Genes: (HGNC:4878 and HGNC:4879) or HGNC:4878 or HGNC:4879

41. beta-galactosidase, lysosomal (GALASE15ly)
   H2O + keratan sulfate I, degradation product 40 → D-galactose + keratan sulfate I, degradation product 41  (lysosome)
   Genes: (HGNC:4122 and HGNC:4298 and HGNC:7758 and HGNC:9251) or (HGNC:4298 and HGNC:9251)

42. beta-N-acetylhexosaminidase, lysosomal (NACHEX22ly)
   H2O + keratan sulfate I, degradation product 41 → aldehydo-N-acetyl-D-glucosamine + (alpha-D-mannosyl)2-beta-D-mannosyl-N-acetylglucosamine  (lysosome)
   Genes: (HGNC:4878 and HGNC:4879) or HGNC:4878 or HGNC:4879

43. galactose-6-sulfate sulfatase, lysosomal (S6TASE22ly)
   H2O + keratan sulfate II (core 2-linked), degradation product 1 ⇌ H+ + keratan sulfate II (core 2-linked), degradation product 2 + sulfate  (lysosome)
   Genes: HGNC:4122 and HGNC:4298 and HGNC:7758 and HGNC:9251

44. beta-galactosidase, lysosomal (GALASE16ly)
   2 H2O + keratan sulfate II (core 2-linked), degradation product 2 → 2 D-galactose + keratan sulfate II (core 2-linked), degradation product 3  (lysosome)
   Genes: (HGNC:4122 and HGNC:4298 and HGNC:7758 and HGNC:9251) or (HGNC:4298 and HGNC:9251)

45. N-acetylglucosamine-6-sulfatase, lysosomal (S6TASE23ly)
   H2O + keratan sulfate II (core 2-linked), degradation product 3 ⇌ H+ + keratan sulfate II (core 2-linked), degradation product 4 + sulfate  (lysosome)
   Genes: HGNC:4422

46. beta-N-acetylhexosaminidase, lysosomal (NACHEX23ly)
   H2O + keratan sulfate II (core 2-linked), degradation product 4 → aldehydo-N-acetyl-D-glucosamine + keratan sulfate II (core 2-linked), degradation product 5  (lysosome)
   Genes: (HGNC:4878 and HGNC:4879) or HGNC:4878 or HGNC:4879

47. beta-galactosidase, lysosomal (GALASE17ly)
   H2O + keratan sulfate II (core 2-linked), degradation product 5 → D-galactose + keratan sulfate II (core 2-linked), degradation product 6  (lysosome)
   Genes: (HGNC:4122 and HGNC:4298 and HGNC:7758 and HGNC:9251) or (HGNC:4298 and HGNC:9251)

48. N-acetylglucosamine-6-sulfatase, lysosomal (S6TASE24ly)
   H2O + keratan sulfate II (core 2-linked), degradation product 6 ⇌ H+ + keratan sulfate II (core 2-linked), degradation product 7 + sulfate  (lysosome)
   Genes: HGNC:4422

49. beta-N-acetylhexosaminidase, lysosomal (NACHEX24ly)
   H2O + keratan sulfate II (core 2-linked), degradation product 7 → aldehydo-N-acetyl-D-glucosamine + keratan sulfate II (core 2-linked), degradation product 8  (lysosome)
   Genes: (HGNC:4878 and HGNC:4879) or HGNC:4878 or HGNC:4879

50. beta-galactosidase, lysosomal (GALASE18ly)
   H2O + keratan sulfate II (core 2-linked), degradation product 8 → D-galactose + keratan sulfate II (core 2-linked), degradation product 9  (lysosome)
   Genes: (HGNC:4122 and HGNC:4298 and HGNC:7758 and HGNC:9251) or (HGNC:4298 and HGNC:9251)

51. beta-N-acetylhexosaminidase, lysosomal (NACHEX25ly)
   H2O + keratan sulfate II (core 2-linked), degradation product 9 → aldehydo-N-acetyl-D-glucosamine + F1alpha  (lysosome)
   Genes: (HGNC:4878 and HGNC:4879) or HGNC:4878 or HGNC:4879

52. beta-galactosidase, lysosomal (GALASE19ly)
   F1alpha + H2O → Core 6 + D-galactose  (lysosome)
   Genes: (HGNC:4122 and HGNC:4298 and HGNC:7758 and HGNC:9251) or (HGNC:4298 and HGNC:9251)

53. N-acetylglucosaminidase, lysosomal (NAGLCAly)
   Core 6 + H2O → Tn antigen + aldehydo-N-acetyl-D-glucosamine  (lysosome)

54. N-acetylgalactosaminidase, alpha- (NAGA2ly)
   0.2 Tn antigen + H+ + UDP(3-) → protein-linked serine or threonine residue (O-glycosylation site) + UDP-N-acetyl-D-galactosamine(2-)  (lysosome)
   Genes: HGNC:7631

55. galactose-6-sulfate sulfatase, lysosomal (S6TASE25ly)
   H2O + keratan sulfate II (core 4-linked), degradation product 1 ⇌ H+ + keratan sulfate II (core 4-linked), degradation product 2 + sulfate  (lysosome)
   Genes: HGNC:4122 and HGNC:4298 and HGNC:7758 and HGNC:9251

56. beta-galactosidase, lysosomal (GALASE20ly)
   2 H2O + keratan sulfate II (core 4-linked), degradation product 2 → 2 D-galactose + keratan sulfate II (core 4-linked), degradation product 3  (lysosome)
   Genes: (HGNC:4122 and HGNC:4298 and HGNC:7758 and HGNC:9251) or (HGNC:4298 and HGNC:9251)

57. N-acetylglucosamine-6-sulfatase, lysosomal (S6TASE26ly)
   H2O + keratan sulfate II (core 4-linked), degradation product 3 ⇌ H+ + keratan sulfate II (core 4-linked), degradation product 4 + sulfate  (lysosome)
   Genes: HGNC:4422

58. beta-N-acetylhexosaminidase, lysosomal (NACHEX26ly)
   2 H2O + keratan sulfate II (core 4-linked), degradation product 4 → 2 aldehydo-N-acetyl-D-glucosamine + keratan sulfate II (core 2-linked), degradation product 5  (lysosome)
   Genes: (HGNC:4878 and HGNC:4879) or HGNC:4878 or HGNC:4879

59. sialidase, lysosomal (SIAASE3ly)
   H2O + keratan sulfate II (core 2-linked) → N-acetylneuraminate + keratan sulfate II (core 2-linked), degradation product 1  (lysosome)
   Genes: HGNC:4122 and HGNC:4298 and HGNC:7758 and HGNC:9251

60. sialidase, lysosomal (SIAASE4ly)
   H2O + keratan sulfate II (core 4-linked) → N-acetylneuraminate + keratan sulfate II (core 4-linked), degradation product 1  (lysosome)
   Genes: HGNC:4122 and HGNC:4298 and HGNC:7758 and HGNC:9251

Genes: HGNC:4006, HGNC:4122, HGNC:4298, HGNC:7758, HGNC:9251, HGNC:318, HGNC:4878, HGNC:4879, HGNC:7631, HGNC:4422